Biosynthesis of amino acids - Enterobacter sp. AN-K1
KEGG pathway enk01230
Organism: Enterobacter sp. AN-K1 (Prokaryotes > Bacteria > Enterobacteria > Enterobacter)
Projected from a reference pathway through KEGG orthologs, so not all of it need apply to this organism.
Class: Pathway map

This map presents a modular architecture of the biosynthesis pathways of twenty amino acids, which may be viewed as consisting of the core part and its extensions. The core part is the KEGG module for conversion of three-carbon compounds from glyceraldehyde-3P to pyruvate, together with the pathways around serine and glycine. This KEGG module is the most conserved one in the KEGG MODULE database and is found in almost all the completely sequenced genomes. The extensions are the pathways containing the reaction modules RM001, RM033, RM032, and RM002 for biosynthesis of branched-chain amino acids (left) and basic amino acids (bottom), and the pathways for biosynthesis of histidine and aromatic amino acids (top right). It is interesting to note that the so-called essential amino acids that cannot be synthesized in human and other organisms generally appear in these extensions. Furthermore, the bottom extension of basic amino acids appears to be most divergent containing multiple pathways for lysine biosynthesis and multiple gene sets for arginine biosynthesis.

[Valine/isoleucine biosynthesis, pyruvate => valine / 2-oxobutanoate => isoleucine (module M00019, complete in this genome)]
1. Pyruvate => (S)-2-Acetolactate. (S)-2-Acetolactate + CO2 <=> 2 Pyruvate (R00226, EC 2.2.1.6). Catalysed by acetolactate synthase I/II/III large subunit: LOC22_06780, ilvG (LOC22_09940), ilvB (LOC22_10940), ilvI (LOC22_14415), alsS (LOC22_16400); acetolactate synthase I/III small subunit: ilvN (LOC22_10945), ilvN (LOC22_14420); acetolactate synthase II small subunit: ilvM (LOC22_09935).
2. (S)-2-Acetolactate <=> 3-Hydroxy-3-methyl-2-oxobutanoic acid (R05071, EC 1.1.1.86). Catalysed by ketol-acid reductoisomerase: ilvC (LOC22_09910).
3. 3-Hydroxy-3-methyl-2-oxobutanoic acid => (R)-2,3-Dihydroxy-3-methylbutanoate. (R)-2,3-Dihydroxy-3-methylbutanoate + NADP+ <=> 3-Hydroxy-3-methyl-2-oxobutanoic acid + NADPH + H+ (R04440, EC 1.1.1.86). Catalysed by ketol-acid reductoisomerase: ilvC.
* Alternative to steps 2-3: (S)-2-Acetolactate => (R)-2,3-Dihydroxy-3-methylbutanoate. (R)-2,3-Dihydroxy-3-methylbutanoate + NADP+ <=> (S)-2-Acetolactate + NADPH + H+ (R04439, EC 1.1.1.86). Catalysed by ketol-acid reductoisomerase: ilvC.
4. (R)-2,3-Dihydroxy-3-methylbutanoate => 3-Methyl-2-oxobutanoic acid. (R)-2,3-Dihydroxy-3-methylbutanoate <=> 3-Methyl-2-oxobutanoic acid + H2O (R04441, EC 4.2.1.9). Catalysed by dihydroxy-acid dehydratase: ilvD (LOC22_09925).
5. 3-Methyl-2-oxobutanoic acid <=> L-Valine. L-Valine + 2-Oxoglutarate <=> 3-Methyl-2-oxobutanoic acid + L-Glutamate (R01214, EC 2.6.1.42). Catalysed by branched-chain amino acid aminotransferase: ilvE (LOC22_09930).
6. New starting compound: 2-Oxobutanoate => (S)-2-Aceto-2-hydroxybutanoate. Pyruvate + 2-Oxobutanoate <=> (S)-2-Aceto-2-hydroxybutanoate + CO2 (R08648, EC 2.2.1.6). Catalysed by acetolactate synthase I/II/III large subunit: LOC22_06780, ilvG, ilvB, ilvI, alsS; acetolactate synthase I/III small subunit: ilvN; acetolactate synthase II small subunit: ilvM.
7. (S)-2-Aceto-2-hydroxybutanoate <=> (R)-3-Hydroxy-3-methyl-2-oxopentanoate (R05069, EC 1.1.1.86). Catalysed by ketol-acid reductoisomerase: ilvC.
8. (R)-3-Hydroxy-3-methyl-2-oxopentanoate => (R)-2,3-Dihydroxy-3-methylpentanoate. (R)-2,3-Dihydroxy-3-methylpentanoate + NADP+ <=> (R)-3-Hydroxy-3-methyl-2-oxopentanoate + NADPH + H+ (R05068, EC 1.1.1.86). Catalysed by ketol-acid reductoisomerase: ilvC.
9. (R)-2,3-Dihydroxy-3-methylpentanoate => (S)-3-Methyl-2-oxopentanoic acid. (R)-2,3-Dihydroxy-3-methylpentanoate <=> (S)-3-Methyl-2-oxopentanoic acid + H2O (R05070, EC 4.2.1.9). Catalysed by dihydroxy-acid dehydratase: ilvD.
10. (S)-3-Methyl-2-oxopentanoic acid <=> L-Isoleucine. L-Isoleucine + 2-Oxoglutarate <=> (S)-3-Methyl-2-oxopentanoic acid + L-Glutamate (R02199, EC 2.6.1.42). Catalysed by branched-chain amino acid aminotransferase: ilvE.

[Lysine biosynthesis, succinyl-DAP pathway, aspartate => lysine (module M00016, complete in this genome)]
1. L-Aspartate => 4-Phospho-L-aspartate. ATP + L-Aspartate <=> ADP + 4-Phospho-L-aspartate (R00480, EC 2.7.2.4). Catalysed by aspartate kinase: lysC (LOC22_12265); bifunctional aspartokinase / homoserine dehydrogenase 1: thrA (LOC22_14085); bifunctional aspartokinase / homoserine dehydrogenase 2: LOC22_10085.
2. 4-Phospho-L-aspartate => L-Aspartate 4-semialdehyde. L-Aspartate 4-semialdehyde + Orthophosphate + NADP+ <=> 4-Phospho-L-aspartate + NADPH + H+ (R02291, EC 1.2.1.11). Catalysed by aspartate-semialdehyde dehydrogenase: asd (LOC22_09135).
3. L-Aspartate 4-semialdehyde => (2S,4S)-4-Hydroxy-2,3,4,5-tetrahydrodipicolinate. L-Aspartate 4-semialdehyde + Pyruvate <=> (2S,4S)-4-Hydroxy-2,3,4,5-tetrahydrodipicolinate + H2O (R10147, EC 4.3.3.7). Catalysed by 4-hydroxy-tetrahydrodipicolinate synthase: dapA (LOC22_04130).
4. (2S,4S)-4-Hydroxy-2,3,4,5-tetrahydrodipicolinate => 2,3,4,5-Tetrahydrodipicolinate. 2,3,4,5-Tetrahydrodipicolinate + NAD+ + H2O <=> (2S,4S)-4-Hydroxy-2,3,4,5-tetrahydrodipicolinate + NADH + H+ (R04198, EC 1.17.1.8). Catalysed by 4-hydroxy-tetrahydrodipicolinate reductase: dapB (LOC22_14230). Alternatively: 2,3,4,5-Tetrahydrodipicolinate + NADP+ + H2O <=> (2S,4S)-4-Hydroxy-2,3,4,5-tetrahydrodipicolinate + NADPH + H+ (R04199, EC 1.17.1.8). Catalysed by 4-hydroxy-tetrahydrodipicolinate reductase: dapB.
5. 2,3,4,5-Tetrahydrodipicolinate => N-Succinyl-2-L-amino-6-oxoheptanedioate. Succinyl-CoA + 2,3,4,5-Tetrahydrodipicolinate + H2O <=> CoA + N-Succinyl-2-L-amino-6-oxoheptanedioate (R04365, EC 2.3.1.117). Catalysed by 2,3,4,5-tetrahydropyridine-2,6-dicarboxylate N-succinyltransferase: dapD (LOC22_14865).
6. N-Succinyl-2-L-amino-6-oxoheptanedioate => N-Succinyl-LL-2,6-diaminoheptanedioate. N-Succinyl-LL-2,6-diaminoheptanedioate + 2-Oxoglutarate <=> N-Succinyl-2-L-amino-6-oxoheptanedioate + L-Glutamate (R04475, EC 2.6.1.17). Catalysed by acetylornithine/N-succinyldiaminopimelate aminotransferase: LOC22_08880.
7. N-Succinyl-LL-2,6-diaminoheptanedioate => LL-2,6-Diaminoheptanedioate. N-Succinyl-LL-2,6-diaminoheptanedioate + H2O <=> Succinate + LL-2,6-Diaminoheptanedioate (R02734, EC 3.5.1.18). Catalysed by succinyl-diaminopimelate desuccinylase: dapE (LOC22_04095).
8. LL-2,6-Diaminoheptanedioate <=> meso-2,6-Diaminoheptanedioate (R02735, EC 5.1.1.7). Catalysed by diaminopimelate epimerase: dapF (LOC22_11765).
9. meso-2,6-Diaminoheptanedioate => L-Lysine. meso-2,6-Diaminoheptanedioate <=> L-Lysine + CO2 (R00451, EC 4.1.1.20). Catalysed by diaminopimelate decarboxylase: lysA (LOC22_06360).

[Methionine biosynthesis, aspartate => homoserine => methionine (module M00017, complete in this genome)]
1. L-Aspartate => 4-Phospho-L-aspartate. Reaction R00480 (lysC, thrA, LOC22_10085), as in step 1 of module M00016.
2. 4-Phospho-L-aspartate => L-Aspartate 4-semialdehyde. Reaction R02291 (asd), as in step 2 of module M00016.
3. L-Aspartate 4-semialdehyde => L-Homoserine. L-Homoserine + NAD+ <=> L-Aspartate 4-semialdehyde + NADH + H+ (R01773, EC 1.1.1.3). Catalysed by bifunctional aspartokinase / homoserine dehydrogenase 1: thrA; bifunctional aspartokinase / homoserine dehydrogenase 2: LOC22_10085. Alternatively: L-Homoserine + NADP+ <=> L-Aspartate 4-semialdehyde + NADPH + H+ (R01775, EC 1.1.1.3). Catalysed by bifunctional aspartokinase / homoserine dehydrogenase 1: thrA; bifunctional aspartokinase / homoserine dehydrogenase 2: LOC22_10085.
4. L-Homoserine => O-Succinyl-L-homoserine. Succinyl-CoA + L-Homoserine <=> CoA + O-Succinyl-L-homoserine (R01777, EC 2.3.1.46). Catalysed by homoserine O-succinyltransferase/O-acetyltransferase: metA (LOC22_12205).
5. O-Succinyl-L-homoserine => L-Cystathionine. O-Succinyl-L-homoserine + L-Cysteine <=> L-Cystathionine + Succinate (R03260, EC 2.5.1.48). Catalysed by cystathionine gamma-synthase: metB (LOC22_10090).
6. From the product of step 3: L-Homoserine => O-Phospho-L-homoserine. ATP + L-Homoserine <=> ADP + O-Phospho-L-homoserine (R01771, EC 2.7.1.39). Catalysed by homoserine kinase: thrB (LOC22_14090).
7. O-Phospho-L-homoserine => L-Cystathionine. Reaction R13363. No gene is listed for this step.
8. L-Cystathionine => L-Homocysteine. L-Cystathionine + H2O <=> L-Homocysteine + Ammonia + Pyruvate (R01286, EC 4.4.1.13). Catalysed by cysteine-S-conjugate beta-lyase: metC (LOC22_07145); cysteine-S-conjugate beta-lyase: LOC22_07805, LOC22_20145.
9. L-Homocysteine => L-Methionine. 5-Methyltetrahydrofolate + L-Homocysteine <=> Tetrahydrofolate + L-Methionine (R00946, EC 2.1.1.13). Catalysed by 5-methyltetrahydrofolate--homocysteine methyltransferase: metH (LOC22_12230). Alternatively: 5-Methyltetrahydropteroyltri-L-glutamate + L-Homocysteine <=> Tetrahydropteroyltri-L-glutamate + L-Methionine (R04405, EC 2.1.1.14). Catalysed by 5-methyltetrahydropteroyltriglutamate--homocysteine methyltransferase: metE (LOC22_11850), LOC22_20830.

[Histidine biosynthesis, PRPP => histidine (module M00026, complete in this genome)]
1. 5-Phospho-alpha-D-ribose 1-diphosphate => 1-(5-Phospho-D-ribosyl)-ATP. 1-(5-Phospho-D-ribosyl)-ATP + Diphosphate <=> ATP + 5-Phospho-alpha-D-ribose 1-diphosphate (R01071, EC 2.4.2.17). Catalysed by ATP phosphoribosyltransferase: hisG (LOC22_02440).
2. 1-(5-Phospho-D-ribosyl)-ATP => Phosphoribosyl-AMP. 1-(5-Phospho-D-ribosyl)-ATP + H2O <=> Phosphoribosyl-AMP + Diphosphate (R04035, EC 3.6.1.31). Catalysed by phosphoribosyl-AMP cyclohydrolase / phosphoribosyl-ATP pyrophosphohydrolase: hisIE (LOC22_02475).
3. Phosphoribosyl-AMP => 5-(5-Phospho-D-ribosylaminoformimino)-1-(5-phosphoribosyl)-imidazole-4-carboxamide. Phosphoribosyl-AMP + H2O <=> 5-(5-Phospho-D-ribosylaminoformimino)-1-(5-phosphoribosyl)-imidazole-4-carboxamide (R04037, EC 3.5.4.19). Catalysed by phosphoribosyl-AMP cyclohydrolase / phosphoribosyl-ATP pyrophosphohydrolase: hisIE.
4. 5-(5-Phospho-D-ribosylaminoformimino)-1-(5-phosphoribosyl)-imidazole-4-carboxamide <=> N-(5'-Phospho-D-1'-ribulosylformimino)-5-amino-1-(5''-phospho-D-ribosyl)-4-imidazolecarboxamide (R04640, EC 5.3.1.16). Catalysed by phosphoribosylformimino-5-aminoimidazole carboxamide ribotide isomerase: hisA (LOC22_02465).
5. N-(5'-Phospho-D-1'-ribulosylformimino)-5-amino-1-(5''-phospho-D-ribosyl)-4-imidazolecarboxamide => D-erythro-1-(Imidazol-4-yl)glycerol 3-phosphate. N-(5'-Phospho-D-1'-ribulosylformimino)-5-amino-1-(5''-phospho-D-ribosyl)-4-imidazolecarboxamide + L-Glutamine <=> D-erythro-1-(Imidazol-4-yl)glycerol 3-phosphate + 1-(5'-Phosphoribosyl)-5-amino-4-imidazolecarboxamide + L-Glutamate (R04558, EC 4.3.2.10). Catalysed by imidazole glycerol-phosphate synthase subunit HisF: hisF (LOC22_02470); imidazole glycerol-phosphate synthase subunit HisH: hisH (LOC22_02460).
6. D-erythro-1-(Imidazol-4-yl)glycerol 3-phosphate => 3-(Imidazol-4-yl)-2-oxopropyl phosphate. D-erythro-1-(Imidazol-4-yl)glycerol 3-phosphate <=> 3-(Imidazol-4-yl)-2-oxopropyl phosphate + H2O (R03457, EC 4.2.1.19). Catalysed by imidazoleglycerol-phosphate dehydratase / histidinol-phosphatase: hisB (LOC22_02455).
7. 3-(Imidazol-4-yl)-2-oxopropyl phosphate => L-Histidinol phosphate. L-Histidinol phosphate + 2-Oxoglutarate <=> 3-(Imidazol-4-yl)-2-oxopropyl phosphate + L-Glutamate (R03243, EC 2.6.1.9). Catalysed by histidinol-phosphate aminotransferase: hisC (LOC22_02450).
8. L-Histidinol phosphate => L-Histidinol. L-Histidinol phosphate + H2O <=> L-Histidinol + Orthophosphate (R03013, EC 3.1.3.15). Catalysed by imidazoleglycerol-phosphate dehydratase / histidinol-phosphatase: hisB.
9. L-Histidinol => L-Histidinal. L-Histidinol + NAD+ <=> L-Histidinal + NADH + H+ (R03012, EC 1.1.1.23). Catalysed by histidinol dehydrogenase: hisD (LOC22_02445).
10. L-Histidinal => L-Histidine. L-Histidinal + H2O + NAD+ <=> L-Histidine + NADH + H+ (R01163, EC 1.1.1.23). Catalysed by histidinol dehydrogenase: hisD.

[Shikimate pathway, phosphoenolpyruvate + erythrose-4P => chorismate (module M00022, complete in this genome)]
1. Phosphoenolpyruvate + D-Erythrose 4-phosphate => 2-Dehydro-3-deoxy-D-arabino-heptonate 7-phosphate. Phosphoenolpyruvate + D-Erythrose 4-phosphate + H2O <=> 2-Dehydro-3-deoxy-D-arabino-heptonate 7-phosphate + Orthophosphate (R01826, EC 2.5.1.54). Catalysed by 3-deoxy-7-phosphoheptulonate synthase: aroF (LOC22_05290), aroG (LOC22_17275), aroH (LOC22_19660).
2. 2-Dehydro-3-deoxy-D-arabino-heptonate 7-phosphate => 3-Dehydroquinate. 2-Dehydro-3-deoxy-D-arabino-heptonate 7-phosphate <=> 3-Dehydroquinate + Orthophosphate (R03083, EC 4.2.3.4). Catalysed by 3-dehydroquinate synthase: aroB (LOC22_08950).
3. 3-Dehydroquinate => 3-Dehydroshikimate. 3-Dehydroquinate <=> 3-Dehydroshikimate + H2O (R03084, EC 4.2.1.10). Catalysed by 3-dehydroquinate dehydratase II: aroQ (LOC22_08395).
4. 3-Dehydroshikimate => Shikimate. Shikimate + NADP+ <=> 3-Dehydroshikimate + NADPH + H+ (R02413, EC 1.1.1.25). Catalysed by shikimate dehydrogenase: aroE (LOC22_08510).
5. Shikimate => Shikimate 3-phosphate. ATP + Shikimate <=> ADP + Shikimate 3-phosphate (R02412, EC 2.7.1.71). Catalysed by shikimate kinase: aroK (LOC22_08955), aroL (LOC22_15490).
6. Shikimate 3-phosphate => 5-O-(1-Carboxyvinyl)-3-phosphoshikimate. Phosphoenolpyruvate + Shikimate 3-phosphate <=> Orthophosphate + 5-O-(1-Carboxyvinyl)-3-phosphoshikimate (R03460, EC 2.5.1.19). Catalysed by 3-phosphoshikimate 1-carboxyvinyltransferase: aroA (LOC22_18210).
7. 5-O-(1-Carboxyvinyl)-3-phosphoshikimate => Chorismate. 5-O-(1-Carboxyvinyl)-3-phosphoshikimate <=> Chorismate + Orthophosphate (R01714, EC 4.2.3.5). Catalysed by chorismate synthase: aroC (LOC22_03725).

[Tryptophan biosynthesis, chorismate => tryptophan (module M00023, complete in this genome)]
1. Chorismate => Anthranilate. Chorismate + Ammonia <=> Anthranilate + Pyruvate + H2O (R00985, EC 4.1.3.27). Catalysed by anthranilate synthase component I: LOC22_00415; anthranilate synthase/phosphoribosyltransferase: trpD (LOC22_00420). Alternatively: Chorismate + L-Glutamine <=> Anthranilate + Pyruvate + L-Glutamate (R00986, EC 4.1.3.27). Catalysed by anthranilate synthase component I: LOC22_00415; anthranilate synthase/phosphoribosyltransferase: trpD.
2. Anthranilate => N-(5-Phospho-D-ribosyl)anthranilate. N-(5-Phospho-D-ribosyl)anthranilate + Diphosphate <=> Anthranilate + 5-Phospho-alpha-D-ribose 1-diphosphate (R01073, EC 2.4.2.18). Catalysed by anthranilate synthase/phosphoribosyltransferase: trpD.
3. N-(5-Phospho-D-ribosyl)anthranilate <=> 1-(2-Carboxyphenylamino)-1-deoxy-D-ribulose 5-phosphate (R03509, EC 5.3.1.24). Catalysed by indole-3-glycerol phosphate synthase / phosphoribosylanthranilate isomerase: trpCF (LOC22_00425).
4. 1-(2-Carboxyphenylamino)-1-deoxy-D-ribulose 5-phosphate => Indoleglycerol phosphate. 1-(2-Carboxyphenylamino)-1-deoxy-D-ribulose 5-phosphate <=> Indoleglycerol phosphate + CO2 + H2O (R03508, EC 4.1.1.48). Catalysed by indole-3-glycerol phosphate synthase / phosphoribosylanthranilate isomerase: trpCF.
5. Indoleglycerol phosphate => L-Tryptophan. L-Serine + Indoleglycerol phosphate <=> L-Tryptophan + D-Glyceraldehyde 3-phosphate + H2O (R02722, EC 4.2.1.20). Catalysed by tryptophan synthase alpha chain: trpA (LOC22_00435); tryptophan synthase beta chain: trpB (LOC22_00430).

[Glycolysis, core module involving three-carbon compounds (module M00002, complete in this genome)]
1. Glycerone phosphate <=> D-Glyceraldehyde 3-phosphate. D-Glyceraldehyde 3-phosphate <=> Glycerone phosphate (R01015, EC 5.3.1.1). Catalysed by triosephosphate isomerase (TIM): tpiA (LOC22_10175).
2. D-Glyceraldehyde 3-phosphate <=> 3-Phospho-D-glyceroyl phosphate. D-Glyceraldehyde 3-phosphate + Orthophosphate + NAD+ <=> 3-Phospho-D-glyceroyl phosphate + NADH + H+ (R01061, EC 1.2.1.12). Catalysed by glyceraldehyde 3-phosphate dehydrogenase (phosphorylating): gap (LOC22_00955), gapA (LOC22_19305).
3. 3-Phospho-D-glyceroyl phosphate <=> 3-Phospho-D-glycerate. ATP + 3-Phospho-D-glycerate <=> ADP + 3-Phospho-D-glyceroyl phosphate (R01512, EC 2.7.2.3). Catalysed by phosphoglycerate kinase: pgk (LOC22_06755).
4. 3-Phospho-D-glycerate <=> 2-Phospho-D-glycerate. 2-Phospho-D-glycerate <=> 3-Phospho-D-glycerate (R01518, EC 5.4.2.11, 5.4.2.12). Catalysed by 2,3-bisphosphoglycerate-dependent phosphoglycerate mutase: gpmA (LOC22_17280); 2,3-bisphosphoglycerate-independent phosphoglycerate mutase: gpmM (LOC22_11595); 2,3-bisphosphoglycerate-dependent phosphoglycerate mutase: gpmB (LOC22_14050).
5. 2-Phospho-D-glycerate <=> Phosphoenolpyruvate. 2-Phospho-D-glycerate <=> Phosphoenolpyruvate + H2O (R00658, EC 4.2.1.11). Catalysed by enolase 1/2/3: eno (LOC22_06085).
6. Phosphoenolpyruvate => Pyruvate. ATP + Pyruvate <=> ADP + Phosphoenolpyruvate (R00200, EC 2.7.1.40). Catalysed by pyruvate kinase: pyk (LOC22_01305), pykF (LOC22_19820).

[Ornithine biosynthesis, glutamate => ornithine (module M00028, complete in this genome)]
1. L-Glutamate => N-Acetyl-L-glutamate. Acetyl-CoA + L-Glutamate <=> CoA + N-Acetyl-L-glutamate (R00259, EC 2.3.1.1). Catalysed by amino-acid N-acetyltransferase: argA (LOC22_06240).
2. N-Acetyl-L-glutamate => N-Acetyl-L-glutamate 5-phosphate. ATP + N-Acetyl-L-glutamate <=> ADP + N-Acetyl-L-glutamate 5-phosphate (R02649, EC 2.7.2.8). Catalysed by acetylglutamate kinase: argB (LOC22_10045).
3. N-Acetyl-L-glutamate 5-phosphate => N-Acetyl-L-glutamate 5-semialdehyde. N-Acetyl-L-glutamate 5-semialdehyde + Orthophosphate + NADP+ <=> N-Acetyl-L-glutamate 5-phosphate + NADPH + H+ (R03443, EC 1.2.1.38). Catalysed by N-acetyl-gamma-glutamyl-phosphate reductase: argC (LOC22_10050).
4. N-Acetyl-L-glutamate 5-semialdehyde => N-Acetylornithine. N-Acetylornithine + 2-Oxoglutarate <=> N-Acetyl-L-glutamate 5-semialdehyde + L-Glutamate (R02283, EC 2.6.1.11). Catalysed by acetylornithine/N-succinyldiaminopimelate aminotransferase: LOC22_08880.
5. N-Acetylornithine => L-Ornithine. N-Acetylornithine + H2O <=> Acetate + L-Ornithine (R00669, EC 3.5.1.16). Catalysed by acetylornithine deacetylase: argE (LOC22_10055).

[Pentose phosphate pathway, non-oxidative phase, fructose-6P => ribose-5P (module M00007, complete in this genome)]
1. D-Fructose 6-phosphate + D-Glyceraldehyde 3-phosphate <=> D-Erythrose 4-phosphate + D-Xylulose 5-phosphate (R01067, EC 2.2.1.1). Catalysed by transketolase: LOC22_03530, LOC22_03535, tkt (LOC22_04020), tkt (LOC22_06765).
2. D-Erythrose 4-phosphate + D-Fructose 6-phosphate <=> Sedoheptulose 7-phosphate + D-Glyceraldehyde 3-phosphate. Sedoheptulose 7-phosphate + D-Glyceraldehyde 3-phosphate <=> D-Erythrose 4-phosphate + D-Fructose 6-phosphate (R08575, EC 2.2.1.2). Catalysed by transaldolase: tal (LOC22_04015), tal (LOC22_14115).
3. Sedoheptulose 7-phosphate + D-Glyceraldehyde 3-phosphate <=> D-Ribose 5-phosphate + D-Xylulose 5-phosphate (R01641, EC 2.2.1.1). Catalysed by transketolase: LOC22_03530, LOC22_03535, tkt.
4. D-Xylulose 5-phosphate <=> D-Ribulose 5-phosphate. D-Ribulose 5-phosphate <=> D-Xylulose 5-phosphate (R01529, EC 5.1.3.1). Catalysed by ribulose-phosphate 3-epimerase: rpe (LOC22_08935).
5. D-Ribulose 5-phosphate <=> D-Ribose 5-phosphate. D-Ribose 5-phosphate <=> D-Ribulose 5-phosphate (R01056, EC 5.3.1.6). Catalysed by ribose 5-phosphate isomerase A: rpiA (LOC22_06725).

[Serine biosynthesis, glycerate-3P => serine (module M00020, complete in this genome)]
1. 3-Phospho-D-glycerate <=> 3-Phosphonooxypyruvate. 3-Phospho-D-glycerate + NAD+ <=> 3-Phosphonooxypyruvate + NADH + H+ (R01513, EC 1.1.1.95). Catalysed by D-3-phosphoglycerate dehydrogenase / 2-oxoglutarate reductase: serA (LOC22_06720).
2. 3-Phosphonooxypyruvate <=> O-Phospho-L-serine. O-Phospho-L-serine + 2-Oxoglutarate <=> 3-Phosphonooxypyruvate + L-Glutamate (R04173, EC 2.6.1.52). Catalysed by phosphoserine aminotransferase: serC (LOC22_18205).
3. O-Phospho-L-serine => L-Serine. O-Phospho-L-serine + H2O <=> L-Serine + Orthophosphate (R00582, EC 3.1.3.3). Catalysed by phosphoserine phosphatase: serB (LOC22_14005).

[Phenylalanine biosynthesis, chorismate => phenylpyruvate => phenylalanine (module M00024, complete in this genome)]
1. Chorismate <=> Prephenate (R01715, EC 5.4.99.5). Catalysed by chorismate mutase / prephenate dehydratase: pheA (LOC22_05075); chorismate mutase / prephenate dehydrogenase: tyrA (LOC22_05285).
2. Prephenate => Phenylpyruvate. Prephenate <=> Phenylpyruvate + H2O + CO2 (R01373, EC 4.2.1.51). Catalysed by chorismate mutase / prephenate dehydratase: pheA.
3. Phenylpyruvate => L-Phenylalanine. L-Phenylalanine + 2-Oxoglutarate <=> Phenylpyruvate + L-Glutamate (R00694, EC 2.6.1.1, 2.6.1.57, 2.6.1.9). Catalysed by aspartate aminotransferase: LOC22_18305; histidinol-phosphate aminotransferase: hisC; aromatic-amino-acid transaminase: tyrB (LOC22_12405).

[Tyrosine biosynthesis, chorismate => HPP => tyrosine (module M00025, complete in this genome)]
1. Chorismate => Prephenate. Reaction R01715 (pheA, tyrA), as in step 1 of module M00024.
2. Prephenate => 3-(4-Hydroxyphenyl)pyruvate. Prephenate + NAD+ <=> 3-(4-Hydroxyphenyl)pyruvate + CO2 + NADH + H+ (R01728, EC 1.3.1.12). Catalysed by chorismate mutase / prephenate dehydrogenase: tyrA.
3. 3-(4-Hydroxyphenyl)pyruvate => L-Tyrosine. L-Tyrosine + 2-Oxoglutarate <=> 3-(4-Hydroxyphenyl)pyruvate + L-Glutamate (R00734, EC 2.6.1.1, 2.6.1.57, 2.6.1.9). Catalysed by aspartate aminotransferase: LOC22_18305; histidinol-phosphate aminotransferase: hisC; aromatic-amino-acid transaminase: tyrB.

[Citrate cycle, first carbon oxidation, oxaloacetate => 2-oxoglutarate (module M00010, complete in this genome)]
1. Oxaloacetate + Acetyl-CoA => Citrate. Citrate + CoA <=> Acetyl-CoA + H2O + Oxaloacetate (R00351, EC 2.3.3.1). Catalysed by citrate synthase: LOC22_17115.
2. Citrate => Isocitrate. Citrate <=> cis-Aconitate + H2O (R01325, EC 4.2.1.3). Catalysed by aconitate hydratase: acnA (LOC22_00345); aconitate hydratase 2 / 2-methylisocitrate dehydratase: acnB (LOC22_14620). Then: Isocitrate <=> cis-Aconitate + H2O (R01900, EC 4.2.1.3). Catalysed by aconitate hydratase: acnA; aconitate hydratase 2 / 2-methylisocitrate dehydratase: acnB. Alternatively: Citrate <=> Isocitrate (R01324, EC 4.2.1.3). Catalysed by aconitate hydratase: acnA; aconitate hydratase 2 / 2-methylisocitrate dehydratase: acnB.
3. Isocitrate => 2-Oxoglutarate. Isocitrate + NADP+ <=> Oxalosuccinate + NADPH + H+ (R01899, EC 1.1.1.42). Catalysed by isocitrate dehydrogenase: icd (LOC22_19195). Then: Oxalosuccinate <=> 2-Oxoglutarate + CO2 (R00268, EC 1.1.1.42). Catalysed by isocitrate dehydrogenase: icd. Alternatively: Isocitrate + NADP+ <=> 2-Oxoglutarate + CO2 + NADPH + H+ (R00267, EC 1.1.1.42). Catalysed by isocitrate dehydrogenase: icd.

[Proline biosynthesis, glutamate => proline (module M00015, complete in this genome)]
1. L-Glutamate => L-Glutamyl 5-phosphate. ATP + L-Glutamate <=> ADP + L-Glutamyl 5-phosphate (R00239, EC 2.7.2.11). Catalysed by glutamate 5-kinase: proB (LOC22_15250).
2. L-Glutamyl 5-phosphate => L-Glutamate 5-semialdehyde. L-Glutamate 5-semialdehyde + Orthophosphate + NADP+ <=> L-Glutamyl 5-phosphate + NADPH + H+ (R03313, EC 1.2.1.41). Catalysed by glutamate-5-semialdehyde dehydrogenase: proA (LOC22_15255).
3. L-Glutamate 5-semialdehyde => (S)-1-Pyrroline-5-carboxylate. L-Glutamate 5-semialdehyde <=> (S)-1-Pyrroline-5-carboxylate + H2O (R03314). Non-enzymatic.
4. (S)-1-Pyrroline-5-carboxylate => L-Proline. L-Proline + NADP+ <=> (S)-1-Pyrroline-5-carboxylate + NADPH + H+ (R01251, EC 1.5.1.2). Catalysed by pyrroline-5-carboxylate reductase: proC (LOC22_15480).

[Arginine biosynthesis, ornithine => arginine (module M00844, complete in this genome)]
1. Carbamoyl phosphate + L-Ornithine => L-Citrulline. Carbamoyl phosphate + L-Ornithine <=> Orthophosphate + L-Citrulline (R01398, EC 2.1.3.3). Catalysed by ornithine carbamoyltransferase: argF (LOC22_13395), argF (LOC22_13440).
2. L-Citrulline + L-Aspartate => N-(L-Arginino)succinate. ATP + L-Citrulline + L-Aspartate <=> AMP + Diphosphate + N-(L-Arginino)succinate (R01954, EC 6.3.4.5). Catalysed by argininosuccinate synthase: argG (LOC22_07955).
3. N-(L-Arginino)succinate => L-Arginine + Fumarate. N-(L-Arginino)succinate <=> Fumarate + L-Arginine (R01086, EC 4.3.2.1). Catalysed by argininosuccinate lyase: argH (LOC22_10040).

[Cysteine biosynthesis, serine => cysteine (module M00021, complete in this genome)]
1. L-Serine => O-Acetyl-L-serine. L-Serine + Acetyl-CoA <=> O-Acetyl-L-serine + CoA (R00586, EC 2.3.1.30). Catalysed by serine O-acetyltransferase: cysE (LOC22_11620).
2. O-Acetyl-L-serine + Hydrogen sulfide => L-Cysteine. O-Acetyl-L-serine + Hydrogen sulfide <=> L-Cysteine + Acetate (R00897, EC 2.5.1.47). Catalysed by cysteine synthase: cysK (LOC22_03930), LOC22_15850.

[Isoleucine biosynthesis, pyruvate => 2-oxobutanoate (module M00535, partly present)]
1. Pyruvate => (R)-2-Methylmalate. Reaction R07399. No gene is listed for this step.
2. (R)-2-Methylmalate => 2-Methylmaleate. (R)-2-Methylmalate <=> 2-Methylmaleate + H2O (R03896, EC 4.2.1.35). Catalysed by 3-isopropylmalate/(R)-2-methylmalate dehydratase large subunit: leuC (LOC22_14395); 3-isopropylmalate/(R)-2-methylmalate dehydratase small subunit: leuD (LOC22_14390).
3. 2-Methylmaleate => D-erythro-3-Methylmalate. 2-Methylmaleate + H2O <=> D-erythro-3-Methylmalate (R03898, EC 4.2.1.35). Catalysed by 3-isopropylmalate/(R)-2-methylmalate dehydratase large subunit: leuC; 3-isopropylmalate/(R)-2-methylmalate dehydratase small subunit: leuD.
4. D-erythro-3-Methylmalate => 2-Oxobutanoate. 2-Oxobutanoate + CO2 + NADH + H+ <=> D-erythro-3-Methylmalate + NAD+ (R00994, EC 1.1.1.85). Catalysed by 3-isopropylmalate dehydrogenase: leuB (LOC22_14400).

[Cysteine biosynthesis, methionine => cysteine (module M00609, partly present)]
1. L-Methionine => S-Adenosyl-L-methionine. Orthophosphate + Diphosphate + S-Adenosyl-L-methionine <=> ATP + L-Methionine + H2O (R00177, EC 2.5.1.6). Catalysed by S-adenosylmethionine synthetase: metK (LOC22_06870).
2. S-Adenosyl-L-methionine => S-Adenosyl-L-homocysteine. Reaction R10404. No gene is listed for this step.
3. S-Adenosyl-L-homocysteine => S-Ribosyl-L-homocysteine. S-Adenosyl-L-homocysteine + H2O <=> S-Ribosyl-L-homocysteine + Adenine (R00194, EC 3.2.2.9). Catalysed by adenosylhomocysteine nucleosidase: mtnN (LOC22_14840).
4. S-Ribosyl-L-homocysteine => L-Homocysteine. S-Ribosyl-L-homocysteine <=> (S)-4,5-Dihydroxypentane-2,3-dione + L-Homocysteine (R01291, EC 4.4.1.21). Catalysed by S-ribosylhomocysteine lyase: luxS (LOC22_05660).
5. L-Homocysteine => L-Cystathionine. Reaction R10305. No gene is listed for this step.
6. L-Cystathionine => L-Cysteine. Reaction R01001. No gene is listed for this step.

[Formaldehyde assimilation, ribulose monophosphate pathway (module M00345, partly present)]
1. D-Ribulose 5-phosphate + Formaldehyde <=> D-arabino-Hex-3-ulose 6-phosphate. Reaction R05338. No gene is listed for this step.
2. D-arabino-Hex-3-ulose 6-phosphate <=> D-Fructose 6-phosphate. Reaction R05339. No gene is listed for this step.
3. D-Fructose 6-phosphate <=> D-Fructose 1,6-bisphosphate. ATP + D-Fructose 6-phosphate <=> ADP + D-Fructose 1,6-bisphosphate (R00756, EC 2.7.1.11). Catalysed by 6-phosphofructokinase 1: pfkA (LOC22_10195); 6-phosphofructokinase 2: pfkB (LOC22_19535).
4. D-Fructose 1,6-bisphosphate <=> D-Glyceraldehyde 3-phosphate. D-Fructose 1,6-bisphosphate <=> Glycerone phosphate + D-Glyceraldehyde 3-phosphate (R01068, EC 4.1.2.13). Catalysed by fructose-bisphosphate aldolase, class II: fbaA (LOC22_06750), LOC22_12535; fructose-bisphosphate aldolase, class I: fbaB (LOC22_02825).

[Further reactions]
* N-Acetyl-L-citrulline => L-Citrulline. N-Acetyl-L-citrulline + H2O <=> Acetate + L-Citrulline (R09107, EC 3.5.1.16). Catalysed by acetylornithine deacetylase: argE.
* L-Threonine => 2-Oxobutanoate. L-Threonine <=> 2-Oxobutanoate + Ammonia (R00996, EC 4.3.1.19). Catalysed by threonine dehydratase: tdcB (LOC22_07720), ilvA (LOC22_09920).
* O-Phospho-L-homoserine => L-Threonine. O-Phospho-L-homoserine + H2O <=> L-Threonine + Orthophosphate (R01466, EC 4.2.3.1). Catalysed by threonine synthase: thrC (LOC22_14095).
* Prephenate => L-Arogenate. Oxaloacetate + L-Arogenate <=> L-Aspartate + Prephenate (R01731, EC 2.6.1.57). Catalysed by aromatic-amino-acid transaminase: tyrB.
* L-Arogenate => L-Phenylalanine. L-Arogenate <=> L-Phenylalanine + H2O + CO2 (R00691, EC 4.2.1.51). Catalysed by chorismate mutase / prephenate dehydratase: pheA.
* L-Serine + L-Homocysteine => L-Cystathionine. L-Serine + L-Homocysteine <=> L-Cystathionine + H2O (R01290, EC 4.2.1.22). Catalysed by cystathionine beta-synthase: LOC22_19830.
* D-Ribose 5-phosphate => 5-Phospho-alpha-D-ribose 1-diphosphate. ATP + D-Ribose 5-phosphate <=> AMP + 5-Phospho-alpha-D-ribose 1-diphosphate (R01049, EC 2.7.6.1). Catalysed by ribose-phosphate pyrophosphokinase: prs (LOC22_00745).
* L-Aspartate 4-semialdehyde => L-2,4-Diaminobutanoate. L-Glutamate + L-Aspartate 4-semialdehyde <=> 2-Oxoglutarate + L-2,4-Diaminobutanoate (R06977, EC 2.6.1.76). Catalysed by diaminobutyrate-2-oxoglutarate transaminase: LOC22_02875.
* 3-Methyl-2-oxobutanoic acid => alpha-Isopropylmalate. alpha-Isopropylmalate + CoA <=> Acetyl-CoA + 3-Methyl-2-oxobutanoic acid + H2O (R01213, EC 2.3.3.13). Catalysed by 2-isopropylmalate synthase: leuA (LOC22_05650), leuA (LOC22_14405).
* alpha-Isopropylmalate => (2R,3S)-3-Isopropylmalate. (2R,3S)-3-Isopropylmalate <=> alpha-Isopropylmalate (R10170, EC 4.2.1.33). Catalysed by 3-isopropylmalate/(R)-2-methylmalate dehydratase large subunit: leuC; 3-isopropylmalate/(R)-2-methylmalate dehydratase small subunit: leuD.
* (2R,3S)-3-Isopropylmalate => 4-Methyl-2-oxopentanoate. (2R,3S)-3-Isopropylmalate + NAD+ <=> 4-Methyl-2-oxopentanoate + CO2 + NADH + H+ (R10052, EC 1.1.1.85). Catalysed by 3-isopropylmalate dehydrogenase: leuB.
* L-Aspartate <=> Oxaloacetate. L-Aspartate + 2-Oxoglutarate <=> Oxaloacetate + L-Glutamate (R00355, EC 2.6.1.1). Catalysed by aspartate aminotransferase: LOC22_18305.
* L-Aspartate => L-Asparagine. ATP + L-Aspartate + Ammonia <=> AMP + Diphosphate + L-Asparagine (R00483, EC 6.3.1.1). Catalysed by aspartate--ammonia ligase: asnA (LOC22_10600).
* L-Aspartate => L-Asparagine. ATP + L-Aspartate + L-Glutamine + H2O <=> AMP + Diphosphate + L-Asparagine + L-Glutamate (R00578, EC 6.3.5.4). Catalysed by asparagine synthase (glutamine-hydrolysing): asnB (LOC22_16955).
* L-Glutamate => L-Glutamine. ATP + L-Glutamate + Ammonia <=> ADP + Orthophosphate + L-Glutamine (R00253, EC 6.3.1.2). Catalysed by glutamine synthetase: glnA (LOC22_10455).
* L-Glutamine => L-Glutamate. 2 L-Glutamate + NADP+ <=> L-Glutamine + 2-Oxoglutarate + NADPH + H+ (R00114, EC 1.4.1.13). Catalysed by glutamate synthase (NADPH) large chain: gltB (LOC22_08210); glutamate synthase (NADPH) small chain: gltD (LOC22_08215).
* L-Threonine <=> Glycine. L-Threonine <=> Glycine + Acetaldehyde (R00751, EC 4.1.2.48). Catalysed by threonine aldolase: ltaE (LOC22_18040).
* Glycine <=> L-Serine. 5,10-Methylenetetrahydrofolate + Glycine + H2O <=> Tetrahydrofolate + L-Serine (R00945, EC 2.1.2.1). Catalysed by glycine hydroxymethyltransferase: LOC22_04500.
* L-Serine => Pyruvate. L-Serine <=> Pyruvate + Ammonia (R00220, EC 4.3.1.17, 4.3.1.19). Catalysed by L-serine dehydratase: sdaA (LOC22_01100), LOC22_06170; threonine dehydratase: tdcB, ilvA.
* 2-Oxoglutarate <=> L-Glutamate. L-Alanine + 2-Oxoglutarate <=> Pyruvate + L-Glutamate (R00258, EC 2.6.1.2). Catalysed by alanine-synthesizing transaminase: alaA (LOC22_03490).
* (S)-1-Pyrroline-5-carboxylate => L-Proline. L-Proline + NAD+ <=> (S)-1-Pyrroline-5-carboxylate + NADH + H+ (R01248, EC 1.5.1.2). Catalysed by pyrroline-5-carboxylate reductase: proC.
* O-Phospho-L-serine => L-Cysteine. O-Phospho-L-serine + Hydrogen sulfide <=> L-Cysteine + Orthophosphate (R07274, EC 2.5.1.47). Catalysed by cysteine synthase: cysK, LOC22_15850.
* O-Acetyl-L-serine => S-Sulfo-L-cysteine. O-Acetyl-L-serine + Thiosulfate <=> S-Sulfo-L-cysteine + Acetate (R03132, EC 2.5.1.144). Catalysed by S-sulfo-L-cysteine synthase (O-acetyl-L-serine-dependent): cysM (LOC22_03955).
* L-Histidinol => L-Histidine. L-Histidinol + 2 NAD+ + H2O <=> L-Histidine + 2 NADH + 2 H+ (R01158, EC 1.1.1.23). Catalysed by histidinol dehydrogenase: hisD.
* L-Leucine <=> 4-Methyl-2-oxopentanoate. L-Leucine + 2-Oxoglutarate <=> 4-Methyl-2-oxopentanoate + L-Glutamate (R01090, EC 2.6.1.42). Catalysed by branched-chain amino acid aminotransferase: ilvE.

[Modules complete in this genome]
* Valine/isoleucine biosynthesis, pyruvate => valine / 2-oxobutanoate => isoleucine (M00019)
* Serine biosynthesis, glycerate-3P => serine (M00020)
* Cysteine biosynthesis, serine => cysteine (M00021)
* Shikimate pathway, phosphoenolpyruvate + erythrose-4P => chorismate (M00022)
* Tryptophan biosynthesis, chorismate => tryptophan (M00023)
* Phenylalanine biosynthesis, chorismate => phenylpyruvate => phenylalanine (M00024)
* Tyrosine biosynthesis, chorismate => HPP => tyrosine (M00025)
* Histidine biosynthesis, PRPP => histidine (M00026)
* Ornithine biosynthesis, glutamate => ornithine (M00028)
* Citrate cycle, first carbon oxidation, oxaloacetate => 2-oxoglutarate (M00010)
* Glycolysis, core module involving three-carbon compounds (M00002)
* PRPP biosynthesis, ribose-5P => PRPP (M00005)
* Pentose phosphate pathway, non-oxidative phase, fructose-6P => ribose-5P (M00007)
* Proline biosynthesis, glutamate => proline (M00015)
* Lysine biosynthesis, succinyl-DAP pathway, aspartate => lysine (M00016)
* Methionine biosynthesis, aspartate => homoserine => methionine (M00017)
* Threonine biosynthesis, aspartate => homoserine => threonine (M00018)
* Isoleucine biosynthesis, threonine => 2-oxobutanoate => isoleucine (M00570)
* Leucine biosynthesis, 2-oxoisovalerate => 2-oxoisocaproate (M00432)
* Arginine biosynthesis, ornithine => arginine (M00844)
